Chondroitin / heparan sulfate biosynthesis in Homo sapiens
Subsystem of blankName (saracardoso/Metabolic_Models), a genome-scale metabolic model of Homo sapiens. It holds 45 reactions and 44 genes.

1. MAR07200, EC 2.4.2.26
   [protein]-L-serine + UDP-xylose → H+ + UDP + Xyl-L-Ser-[protein]  (endoplasmic reticulum)
   Genes: XYLT2 or XYLT1
   KEGG R05925; MetaNetX MNXR105263, MNXR109949

2. MAR07202, EC 2.4.1.133
   UDP-galactose + Xyl-L-Ser-[protein] → Gal-Xyl-L-Ser-[protein] + H+ + UDP  (Golgi apparatus)
   Genes: B4GALT7
   KEGG R05926; MetaNetX MNXR100017, MNXR109950

3. MAR07203, EC 2.4.1.134
   Gal-Xyl-L-Ser-[protein] + UDP-galactose → Gal2-Xyl-L-Ser-[protein] + H+ + UDP  (Golgi apparatus)
   Genes: B3GALT6
   KEGG R05927; MetaNetX MNXR100016

4. MAR07205, EC 2.4.1.135
   Gal2-Xyl-L-Ser-[protein] + UDP-glucuronate → 3-beta-D-glucuronosyl-3-beta-D-galactosyl-4-beta-D-galactosyl-O-beta-D-xylosylprotein + H+ + UDP  (Golgi apparatus)
   Genes: B3GAT1 or B3GAT2 or B3GAT3
   KEGG R05928; MetaNetX MNXR100174, MNXR108999

5. MAR07206, EC 2.4.1.174
   3-beta-D-glucuronosyl-3-beta-D-galactosyl-4-beta-D-galactosyl-O-beta-D-xylosylprotein + UDP-N-acetyl-D-galactosamine → chondroitin sulfate precursor (GalNAc-GlcA-(Gal)2-Xyl-L-Ser (protein)) + H+ + UDP  (Golgi apparatus)
   Genes: CSGALNACT1 or CSGALNACT2
   KEGG R05929; MetaNetX MNXR109951, MNXR99995

6. MAR07491, EC 2.8.2.5, 2.8.2.35
   chondroitin sulfate precursor (GalNAc-GlcA-(Gal)2-Xyl-L-Ser (protein)) + 2 PAPS → chondroitin sulfate A (GalNAc4S-GlcA), B (IdoA2S-GalNAc4S), and E (GalNAc4,6diS-GlcA), precursor 1 + 2 H+ + 2 PAP  (Golgi apparatus)
   Genes: CHST12 or CHST14 or CHST11 or CHST13
   MetaNetX MNXR104173 Closed in the default model.

7. MAR07492, EC 2.8.2.17
   chondroitin sulfate A (GalNAc4S-GlcA), B (IdoA2S-GalNAc4S), and E (GalNAc4,6diS-GlcA), precursor 1 + 2 PAPS → chondroitin sulfate E (GalNAc4,6diS-GlcA), precursor 2 + 2 H+ + 2 PAP  (Golgi apparatus)
   Genes: CHST7
   MetaNetX MNXR104197 Closed in the default model.

8. MAR07493, EC 2.4.1.175, 2.4.1.226
   chondroitin sulfate E (GalNAc4,6diS-GlcA), precursor 2 + UDP-glucuronate → chondroitin sulfate E (GalNAc4,6diS-GlcA), precursor 3 + H+ + UDP  (Golgi apparatus)
   Genes: CHPF2 or CHPF or CHSY1 or CHSY3
   MetaNetX MNXR100169 Closed in the default model.

9. MAR07494, EC 2.4.1.226
   chondroitin sulfate E (GalNAc4,6diS-GlcA), precursor 3 + UDP-N-acetylglucosamine → chondroitin sulfate E (GalNAc4,6diS-GlcA), precursor 4 + H+ + UDP  (Golgi apparatus)
   Genes: CHPF or CHSY1 or CSGALNACT1 or CSGALNACT2 or CHSY3
   MetaNetX MNXR100000 Closed in the default model.

10. MAR07551
   chondroitin sulfate E (GalNAc4,6diS-GlcA), precursor 4 + PAPS → chondroitin sulfate E (GalNAc4,6diS-GlcA), precursor 5a + H+ + PAP  (Golgi apparatus)
   Genes: CHST12 or CHST14 or CHST11 or CHST13
   MetaNetX MNXR104175 Closed in the default model.

11. MAR07553, EC 2.8.2.17
   chondroitin sulfate E (GalNAc4,6diS-GlcA), precursor 5a + PAPS → chondroitin sulfate E (GalNAc4,6diS-GlcA) proteoglycan + H+ + PAP  (Golgi apparatus)
   Genes: CHST7
   MetaNetX MNXR104198 Closed in the default model.

12. MAR07552, EC 2.8.2.17, 2.8.2.33
   chondroitin sulfate E (GalNAc4,6diS-GlcA), precursor 4 + PAPS → chondroitin sulfate E (GalNAc4,6diS-GlcA), precursor 5b + H+ + PAP  (Golgi apparatus)
   Genes: CHST3 or CHST7 or CHST15
   MetaNetX MNXR104199 Closed in the default model.

13. MAR07554
   chondroitin sulfate E (GalNAc4,6diS-GlcA), precursor 5b + PAPS → chondroitin sulfate E (GalNAc4,6diS-GlcA) proteoglycan + H+ + PAP  (Golgi apparatus)
   Evidence: PMID 10956661
   MetaNetX MNXR104177 Closed in the default model.

14. MAR07495, EC 2.4.1.175, 2.4.1.226
   chondroitin sulfate A (GalNAc4S-GlcA), B (IdoA2S-GalNAc4S), and E (GalNAc4,6diS-GlcA), precursor 1 + UDP-glucuronate → chondroitin sulfate A (GalNAc4S-GlcA) and B (IdoA2S-GalNAc4S), precursor 2 + H+ + UDP  (Golgi apparatus)
   Genes: CHPF2 or CHPF or CHSY1 or CHSY3
   MetaNetX MNXR100166 Closed in the default model.

15. MAR07496, EC 2.4.1.226
   chondroitin sulfate A (GalNAc4S-GlcA) and B (IdoA2S-GalNAc4S), precursor 2 + UDP-N-acetylglucosamine → chondroitin sulfate A (GalNAc4S-GlcA) and B (IdoA2S-GalNAc4S), precursor 3 + H+ + UDP  (Golgi apparatus)
   Genes: CHPF or CHSY1 or CSGALNACT1 or CSGALNACT2 or CHSY3
   MetaNetX MNXR99997 Closed in the default model.

16. MAR07497
   chondroitin sulfate A (GalNAc4S-GlcA) and B (IdoA2S-GalNAc4S), precursor 3 → chondroitin sulfate B (IdoA2S-GalNAc4S), precursor 4  (Golgi apparatus)
   MetaNetX MNXR100164 Closed in the default model.

17. MAR07509, EC 2.8.2.5, 2.8.2.35
   chondroitin sulfate B (IdoA2S-GalNAc4S), precursor 4 + PAPS → chondroitin sulfate B (IdoA2S-GalNAc4s), precursor 5 + H+ + PAP  (Golgi apparatus)
   Genes: CHST12 or CHST14 or CHST11 or CHST13
   MetaNetX MNXR104178 Closed in the default model.

18. MAR07510, EC 5.1.3.19, 2.8.2.-
   chondroitin sulfate B (IdoA2S-GalNAc4s), precursor 5 + PAPS → chondroitin sulfate B - dermatan sulfate (IdoA2S-GalNAc4S) proteoglycan + H+ + PAP  (Golgi apparatus)
   Genes: DSE or UST
   MetaNetX MNXR104157 Closed in the default model.

19. MAR07498
   chondroitin sulfate A (GalNAc4S-GlcA) and B (IdoA2S-GalNAc4S), precursor 3 + PAPS → chondroitin sulfate A (GalNAc4S-GlcA) proteoglycan + H+ + PAP  (Golgi apparatus)
   Genes: CHST12 or CHST14 or CHST11 or CHST13
   MetaNetX MNXR104174 Closed in the default model.

20. MAR07519, EC 2.8.2.17, 2.8.2.33
   chondroitin sulfate precursor (GalNAc-GlcA-(Gal)2-Xyl-L-Ser (protein)) + 2 PAPS → chondroitin sulfate C (GalNAc6S-GlcA) and D (GlcNAc6S-GlcA2S), precursor 1 + 2 H+ + 2 PAP  (Golgi apparatus)
   Genes: CHST3 or CHST7 or CHST15
   MetaNetX MNXR104193

21. MAR07490
   chondroitin sulfate C (GalNAc6S-GlcA) and D (GlcNAc6S-GlcA2S), precursor 1 + 2 PAPS → chondroitin sulfate E (GalNAc4,6diS-GlcA), precursor 2 + 2 H+ + 2 PAP  (Golgi apparatus)
   MetaNetX MNXR104176 Closed in the default model.

22. MAR07520, EC 2.4.1.175, 2.4.1.226
   chondroitin sulfate C (GalNAc6S-GlcA) and D (GlcNAc6S-GlcA2S), precursor 1 + UDP-glucuronate → chondroitin sulfate C (GalNAc6S-GlcA), precursor 2 + H+ + UDP  (Golgi apparatus)
   Genes: CHPF2 or CHPF or CHSY1 or CHSY3
   MetaNetX MNXR100167

23. MAR07521, EC 2.4.1.226
   chondroitin sulfate C (GalNAc6S-GlcA), precursor 2 + UDP-N-acetylglucosamine → chondroitin sulfate C (GalNAc6S-GlcA), precursor 3 + H+ + UDP  (Golgi apparatus)
   Genes: CHPF or CHSY1 or CSGALNACT1 or CSGALNACT2 or CHSY3
   MetaNetX MNXR99998

24. MAR07522, EC 2.8.2.17, 2.8.2.33
   chondroitin sulfate C (GalNAc6S-GlcA), precursor 3 + PAPS → chondroitin sulfate C (GalNAc6S-GlcA) proteoglycan + H+ + PAP  (Golgi apparatus)
   Genes: CHST3 or CHST7 or CHST15
   MetaNetX MNXR104195

25. MAR07534, EC 2.8.2.-
   chondroitin sulfate C (GalNAc6S-GlcA) and D (GlcNAc6S-GlcA2S), precursor 1 + PAPS → chondroitin sulfate D (GlcNAc6S-GlcA2S) precursor 2 + H+ + PAP  (Golgi apparatus)
   Genes: UST
   MetaNetX MNXR104155 Closed in the default model.

26. MAR07535, EC 2.4.1.175, 2.4.1.226
   chondroitin sulfate D (GlcNAc6S-GlcA2S) precursor 2 + UDP-glucuronate → chondroitin sulfate D (GlcNAc6S-GlcA2S), precursor 3 + H+ + UDP  (Golgi apparatus)
   Genes: CHPF2 or CHPF or CHSY1 or CHSY3
   MetaNetX MNXR100168 Closed in the default model.

27. MAR07536, EC 2.4.1.226
   chondroitin sulfate D (GlcNAc6S-GlcA2S), precursor 3 + UDP-N-acetylglucosamine → chondroitin sulfate D (GlcNAc6S-GlcA2S), precursor 4 + H+ + UDP  (Golgi apparatus)
   Genes: CHPF or CHSY1 or CSGALNACT1 or CSGALNACT2 or CHSY3
   MetaNetX MNXR99999 Closed in the default model.

28. MAR07537, EC 2.8.2.17, 2.8.2.33
   chondroitin sulfate D (GlcNAc6S-GlcA2S), precursor 4 + PAPS → chondroitin sulfate D (GlcNAc6S-GlcA2S), precursor 5 + H+ + PAP  (Golgi apparatus)
   Genes: CHST3 or CHST7 or CHST15
   MetaNetX MNXR104196 Closed in the default model.

29. MAR07538, EC 2.8.2.-
   chondroitin sulfate D (GlcNAc6S-GlcA2S), precursor 5 + PAPS → chondroitin sulfate D (GlcNAc6S-GlcA2S) proteoglycan + H+ + PAP  (Golgi apparatus)
   Genes: UST
   MetaNetX MNXR104156 Closed in the default model.

30. MAR07207, EC 2.4.1.223
   3-beta-D-glucuronosyl-3-beta-D-galactosyl-4-beta-D-galactosyl-O-beta-D-xylosylprotein + UDP-N-acetylglucosamine → H+ + heparan sulfate, precursor 1 + UDP  (Golgi apparatus)
   Genes: EXTL3 or EXTL2
   KEGG R05930; MetaNetX MNXR100200, MNXR109952

31. MAR07208, EC 2.4.1.224, 2.4.1.225
   heparan sulfate, precursor 1 + UDP-glucuronate → H+ + heparan sulfate, precursor 2 + UDP  (Golgi apparatus)
   Genes: EXT2 and EXT1
   MetaNetX MNXR100170

32. MAR07209, EC 2.4.1.223, 2.4.1.224, 2.4.1.225
   heparan sulfate, precursor 2 + UDP-N-acetylglucosamine → H+ + heparan sulfate, precursor 3 + UDP  (Golgi apparatus)
   Genes: (EXT2 and EXT1) or EXTL3 or EXTL1
   MetaNetX MNXR100202

33. MAR07210, EC 2.4.1.224, 2.4.1.225
   heparan sulfate, precursor 3 + UDP-glucuronate → H+ + heparan sulfate, precursor 4 + UDP  (Golgi apparatus)
   Genes: EXT2 and EXT1
   MetaNetX MNXR100171

34. MAR07211, EC 2.4.1.223, 2.4.1.224, 2.4.1.225
   heparan sulfate, precursor 4 + UDP-N-acetylglucosamine → H+ + heparan sulfate, precursor 5 + UDP  (Golgi apparatus)
   Genes: (EXT2 and EXT1) or EXTL3 or EXTL1
   MetaNetX MNXR100203

35. MAR07212, EC 2.4.1.224, 2.4.1.225
   heparan sulfate, precursor 5 + UDP-glucuronate → H+ + heparan sulfate, precursor 6 + UDP  (Golgi apparatus)
   Genes: EXT2 and EXT1
   MetaNetX MNXR100172

36. MAR07213, EC 2.4.1.223, 2.4.1.224, 2.4.1.225
   heparan sulfate, precursor 6 + UDP-N-acetylglucosamine → H+ + heparan sulfate, precursor 7 + UDP  (Golgi apparatus)
   Genes: (EXT2 and EXT1) or EXTL3 or EXTL1
   MetaNetX MNXR100204

37. MAR07214, EC 2.4.1.224, 2.4.1.225
   heparan sulfate, precursor 7 + UDP-glucuronate → H+ + heparan sulfate, precursor 8 + UDP  (Golgi apparatus)
   Genes: EXT2 and EXT1
   MetaNetX MNXR100173

38. MAR07215, EC 2.4.1.223, 2.4.1.224, 2.4.1.225
   heparan sulfate, precursor 8 + UDP-N-acetylglucosamine → H+ + heparan sulfate, precursor 9 + UDP  (Golgi apparatus)
   Genes: (EXT2 and EXT1) or EXTL3 or EXTL1
   MetaNetX MNXR100205

39. MAR07216, EC 2.8.2.8
   4 H2O + heparan sulfate, precursor 9 + 4 PAPS → 4 acetate + 4 H+ + heparan sulfate, precursor 10 + 4 PAP  (Golgi apparatus)
   Genes: NDST1 or NDST4 or NDST3 or NDST2 or ENSG00000272916
   MetaNetX MNXR100194

40. MAR07217, EC 5.1.3.17
   heparan sulfate, precursor 10 → heparan sulfate, precursor 11  (Golgi apparatus)
   Genes: GLCE
   KEGG R04389; MetaNetX MNXR100165, MNXR108860

41. MAR07218, EC 2.8.2.-
   heparan sulfate, precursor 11 + 2 PAPS → 2 H+ + heparan sulfate, precursor 12 + 2 PAP  (Golgi apparatus)
   Genes: HS2ST1
   MetaNetX MNXR104158

42. MAR07219, EC 2.8.2.-
   heparan sulfate, precursor 12 + 3 PAPS → 3 H+ + heparan sulfate, precursor 13 + 3 PAP  (Golgi apparatus)
   Genes: HS6ST1 or HS6ST2 or HS6ST3
   MetaNetX MNXR104200

43. MAR07220, EC 2.8.2.23
   heparan sulfate, precursor 13 + PAPS → H+ + heparan sulfate, precursor 14 + PAP  (Golgi apparatus)
   Genes: HS3ST1 or HS3ST4 or HS3ST5
   MetaNetX MNXR104165

44. MAR07221, EC 2.8.2.23, 2.8.2.29
   heparan sulfate, precursor 14 + PAPS → H+ + heparan sulfate, precursor 15 + PAP  (Golgi apparatus)
   Genes: HS3ST2 or HS3ST4 or HS3ST5
   MetaNetX MNXR104166

45. MAR07222, EC 2.8.2.23, 2.8.2.30
   heparan sulfate, precursor 15 + PAPS → H+ + heparan sulfate proteoglycan + PAP  (Golgi apparatus)
   Genes: HS3ST1 or HS3ST3B1 or HS3ST3A1 or HS3ST6 or HS3ST4 or HS3ST5
   MetaNetX MNXR104167

Genes: XYLT2, XYLT1, B4GALT7, B3GALT6, B3GAT1, B3GAT2, B3GAT3, CSGALNACT1, CSGALNACT2, EXTL3, EXTL2, EXT2, EXT1, EXTL1, NDST1, NDST4, NDST3, NDST2, ENSG00000272916, GLCE, HS2ST1, HS6ST1, HS6ST2, HS6ST3, HS3ST1, HS3ST4, HS3ST5, HS3ST2, HS3ST3B1, HS3ST3A1, HS3ST6, CHST12, CHST14, CHST11, CHST13, CHST7, CHPF2, CHPF, CHSY1, CHSY3, DSE, UST, CHST3, CHST15